One subsystem of S67_minglc_871_04-11-2021 (andreas-wagner-uzh/community-assembly-2022), a genome-scale metabolic model of an organism or community that the file does not name: 20 reactions.
The model file names no subsystems; reactions are grouped by the subsystem or pathway that their identifiers have in BiGG, VMH, KEGG or MetaCyc, so a group may be only a fragment of its pathway.

reaction | equation | compartment | EC | gene rule | PMID
Agmatine iminohydrolase | H2O + agm -> NH3 + N-Carbamoylputrescine | cytosol | - | - | -
Putrescine:oxygen oxidoreductase (deaminating) | H2O + O2 + Putrescine -> NH3 + H2O2 + 4-Aminobutanal | cytosol | - | - | -
L-arginine:pyruvate aminotransferase | Pyruvate + L-Arginine -> L-Alanine + 2-Oxo-5-guanidinopentanoate | cytosol | - | - | -
4-acetamidobutyrate deacetylase | H2O + 4-Acetamidobutanoate -> Acetate + 4abut | cytosol | - | - | -
N-Acetylputrescine acetylhydrolase | Acetate + Putrescine -> H2O + N-Acetylputrescine | cytosol | - | - | -
L-Arginine,NADPH:oxygen oxidoreductase (nitric-oxide-forming) | NADPH + O2 + L-Arginine + H+ -> H2O + NADP + N-(omega)-Hydroxyarginine | cytosol | - | - | -
4-Guanidinobutanal:NAD+ 1-oxidoreductase | H2O + NAD + 4-Guanidinobutanal -> NADH + H+ + 4-Guanidinobutanoate | cytosol | - | - | -
N2-Acetyl-L-ornithine amidohydrolase | H2O + acorn -> Acetate + Ornithine | cytosol | - | - | -
L-Ornithine ammonia-lyase(cyclizing) | Ornithine <-> NH3 + L-Proline | cytosol | - | - | -
L-Ornithine:2-oxo-acid aminotransferase | 2-Oxoglutarate + Ornithine <-> L-Glutamate + glu5sa | cytosol | - | - | -
L-Glutamate 5-semialdehyde:NAD+ oxidoreductase | H2O + NAD + glu5sa <-> NADH + L-Glutamate + H+ | cytosol | - | - | -
L-1-Pyrroline-3-hydroxy-5-carboxylate spontaneous conversion to L-4-Hydroxyglutamate semialdehyde, mitochondrial | H2O + 3-Hydroxy-L-1-pyrroline-5-carboxylate <-> L-4-Hydroxyglutamatesemialdehyde | cytosol | - | - | -
L-1-Pyrroline-3-hydroxy-5-carboxylate:NADP+ oxidoreductase | 2 H2O + NADP + 3-Hydroxy-L-1-pyrroline-5-carboxylate -> NADPH + H+ + (2S,4R)-2-amino-4-hydroxypentanedioate | cytosol | - | - | -
D-Proline:oxygen oxidoreductase (deaminating) | O2 + D-Proline -> H2O2 + 1-Pyrroline-2-carboxylate | cytosol | - | - | -
rxn02326 | H2O + 1-Pyrroline-2-carboxylate -> 2-Oxo-5-aminovalerate | cytosol | - | - | -
Urea-1-carboxylate amidohydrolase | H2O + Allophanate -> 2 CO2 + 2 NH3 | cytosol | - | - | -
L-Arginine iminohydrolase | H2O + L-Arginine <-> NH3 + citr-L | cytosol | - | - | -
Spermidine:(acceptor) oxidoreductase | H2O + O2 + Spermidine -> H2O2 + 4-Aminobutanal + 1,3-Propanediamine | cytosol | - | - | -
trans-4-Hydroxy-L-proline:NADP+ 5-oxidoreductase | NADPH + H+ + 3-Hydroxy-L-1-pyrroline-5-carboxylate -> NADP + trans-4-Hydroxy-L-proline | cytosol | - | - | -
trans-4-Hydroxy-L-proline 2-epimerase | trans-4-Hydroxy-L-proline <-> cis-4-Hydroxy-D-proline | cytosol | - | - | -

Subsystem: Arginine and proline metabolism